# Amino sugar and nucleotide sugar metabolism - Listeria monocytogenes J0161
KEGG pathway lmj00520
Organism: Listeria monocytogenes J0161 (Prokaryotes > Bacteria > Bacilli > Listeria)
Derived from the reference map by orthology, which does not show that the pathway is active here.
Class: Metabolism > Glycan biosynthesis and metabolism

UDP-MurNAc biosynthesis, Fru-6P => UDP-MurNAc (module M00995, complete in this genome):
Step 1: D-Fructose 6-phosphate => D-Glucosamine 6-phosphate. L-Glutamine + D-Fructose 6-phosphate <=> L-Glutamate + D-Glucosamine 6-phosphate (R00768, EC 2.6.1.16). Catalysed by glutamine---fructose-6-phosphate transaminase (isomerizing): LMOG_02010.
Step 2: D-Glucosamine 6-phosphate <=> alpha-D-Glucosamine 1-phosphate. alpha-D-Glucosamine 1-phosphate <=> D-Glucosamine 6-phosphate (R02060, EC 5.4.2.10). Catalysed by phosphoglucosamine mutase: LMOG_01101.
Step 3: alpha-D-Glucosamine 1-phosphate => N-Acetyl-alpha-D-glucosamine 1-phosphate. Acetyl-CoA + alpha-D-Glucosamine 1-phosphate <=> CoA + N-Acetyl-alpha-D-glucosamine 1-phosphate (R05332, EC 2.3.1.157). Catalysed by bifunctional UDP-N-acetylglucosamine pyrophosphorylase / glucosamine-1-phosphate N-acetyltransferase: LMOG_03057.
Step 4: N-Acetyl-alpha-D-glucosamine 1-phosphate => UDP-N-acetyl-alpha-D-glucosamine. UTP + N-Acetyl-alpha-D-glucosamine 1-phosphate <=> Diphosphate + UDP-N-acetyl-alpha-D-glucosamine (R00416, EC 2.7.7.23). Catalysed by bifunctional UDP-N-acetylglucosamine pyrophosphorylase / glucosamine-1-phosphate N-acetyltransferase: LMOG_03057.
Step 5: UDP-N-acetyl-alpha-D-glucosamine => UDP-N-acetyl-3-(1-carboxyvinyl)-D-glucosamine. Phosphoenolpyruvate + UDP-N-acetyl-alpha-D-glucosamine <=> UDP-N-acetyl-3-(1-carboxyvinyl)-D-glucosamine + Orthophosphate (R00660, EC 2.5.1.7). Catalysed by UDP-N-acetylglucosamine 1-carboxyvinyltransferase: LMOG_02306, LMOG_02334.
Step 6: UDP-N-acetyl-3-(1-carboxyvinyl)-D-glucosamine => UDP-N-acetylmuramate. UDP-N-acetylmuramate + NAD+ <=> UDP-N-acetyl-3-(1-carboxyvinyl)-D-glucosamine + NADH + H+ (R03191, EC 1.3.1.98). Catalysed by UDP-N-acetylmuramate dehydrogenase: LMOG_00281. Alternatively: UDP-N-acetylmuramate + NADP+ <=> UDP-N-acetyl-3-(1-carboxyvinyl)-D-glucosamine + NADPH + H+ (R03192, EC 1.3.1.98). Catalysed by UDP-N-acetylmuramate dehydrogenase: LMOG_00281.

UDP-Glc biosynthesis, Glc => UDP-Glc (module M00549, complete in this genome):
Step 1: alpha-D-Glucose => alpha-D-Glucose 6-phosphate. ATP + alpha-D-Glucose <=> ADP + alpha-D-Glucose 6-phosphate (R01786, EC 2.7.1.2). Catalysed by glucokinase: LMOG_00370.
Step 2: alpha-D-Glucose 6-phosphate <=> D-Glucose 1-phosphate. D-Glucose 1-phosphate <=> alpha-D-Glucose 6-phosphate (R00959, EC 5.4.2.2). Catalysed by phosphoglucomutase: LMOG_02389.
Step 3: D-Glucose 1-phosphate <=> UDP-glucose. UTP + D-Glucose 1-phosphate <=> Diphosphate + UDP-glucose (R00289, EC 2.7.7.9). Catalysed by UTP--glucose-1-phosphate uridylyltransferase: LMOG_03303.

GDP-Man biosynthesis, Fru-6P => GDP-Man (module M01000, partly present):
Step 1: D-Fructose 6-phosphate <=> D-Mannose 6-phosphate. D-Mannose 6-phosphate <=> D-Fructose 6-phosphate (R00772, EC 5.3.1.8). Catalysed by mannose-6-phosphate isomerase: LMOG_01109.
Step 2: D-Mannose 6-phosphate <=> D-Mannose 1-phosphate (R01818, EC 5.4.2.8). Catalysed by phosphomannomutase: LMOG_00866.
Step 3: D-Mannose 1-phosphate <=> GDP-mannose. Reaction R00885. No gene is listed for this step.

Further reactions:
- UDP-glucose <=> UDP-alpha-D-galactose (R00291, EC 5.1.3.2). Catalysed by UDP-glucose 4-epimerase: LMOG_02387.
- D-Glucosamine 6-phosphate => D-Fructose 6-phosphate. D-Glucosamine 6-phosphate + H2O <=> D-Fructose 6-phosphate + Ammonia (R00765, EC 3.5.99.6). Catalysed by glucosamine-6-phosphate deaminase: LMOG_00771, LMOG_03159.
- UDP-N-acetyl-alpha-D-glucosamine <=> UDP-N-acetyl-D-mannosamine (R00420, EC 5.1.3.14). Catalysed by UDP-N-acetylglucosamine 2-epimerase (non-hydrolysing): LMOG_02321.
- Chitin => N-Acetyl-D-glucosamine. Chitin + H2O <=> N-Acetyl-D-glucosamine + Chitin (R01206, EC 3.2.1.14). Catalysed by chitinase: LMOG_01358.
- N-Acetyl-D-mannosamine 6-phosphate <=> N-Acetyl-D-glucosamine 6-phosphate. N-Acetyl-D-glucosamine 6-phosphate <=> N-Acetyl-D-mannosamine 6-phosphate (R02087, EC 5.1.3.9). Catalysed by N-acylglucosamine-6-phosphate 2-epimerase: LMOG_01691, LMOG_02485.
- N-Acetyl-D-glucosamine 6-phosphate => D-Glucosamine 6-phosphate. N-Acetyl-D-glucosamine 6-phosphate + H2O <=> D-Glucosamine 6-phosphate + Acetate (R02059, EC 3.5.1.25). Catalysed by N-acetylglucosamine-6-phosphate deacetylase: LMOG_00772, LMOG_01111.
- N-Acetyl-D-glucosamine => N-Acetyl-D-glucosamine 6-phosphate. Protein N(pi)-phospho-L-histidine + N-Acetyl-D-glucosamine <=> Protein histidine + N-Acetyl-D-glucosamine 6-phosphate (R05199, EC 2.7.1.193). Catalysed by sugar PTS system EIIA component: LMOG_00705.
- Chitin => Chitobiose. Chitin + H2O <=> Chitobiose + Chitin (R02334, EC 3.2.1.14). Catalysed by chitinase: LMOG_01358.
- N-Acetylmuramate => N-Acetylmuramic acid 6-phosphate. N-Acetylmuramate + Protein N(pi)-phospho-L-histidine <=> N-Acetylmuramic acid 6-phosphate + Protein histidine (R08559, EC 2.7.1.192). Catalysed by sugar PTS system EIIA component: LMOG_00705.
- alpha-D-Glucose 6-phosphate <=> beta-D-Fructose 6-phosphate (R02740, EC 5.3.1.9). Catalysed by glucose-6-phosphate isomerase: LMOG_03218.
- alpha-D-Glucose 6-phosphate <=> D-Fructose 6-phosphate (R13199, EC 5.3.1.9). Catalysed by glucose-6-phosphate isomerase: LMOG_03218.
- D-Glucose 1-phosphate => dTDP-glucose. dTTP + D-Glucose 1-phosphate <=> Diphosphate + dTDP-glucose (R02328, EC 2.7.7.24). Catalysed by glucose-1-phosphate thymidylyltransferase: LMOG_03306.
- D-Mannose => D-Mannose 6-phosphate. Protein N(pi)-phospho-L-histidine + D-Mannose <=> Protein histidine + D-Mannose 6-phosphate (R02630, EC 2.7.1.191). Catalysed by mannose PTS system EIIA component: LMOG_01237, LMOG_01610, LMOG_03292; mannose PTS system EIIAB component: LMOG_01517; mannose PTS system EIIC component: LMOG_01516, LMOG_01608, LMOG_01951; mannose PTS system EIID component: LMOG_01515, LMOG_01607, LMOG_01952.
- D-Fructose => D-Fructose 6-phosphate. ATP + D-Fructose <=> ADP + D-Fructose 6-phosphate (R00760, EC 2.7.1.4). Catalysed by fructokinase: LMOG_00926.
- D-Glucose => alpha-D-Glucose 6-phosphate. Protein N(pi)-phospho-L-histidine + D-Glucose <=> Protein histidine + alpha-D-Glucose 6-phosphate (R02738, EC 2.7.1.199). Catalysed by sugar PTS system EIIA component: LMOG_00705.

Other genes on the map:
- LMOG_01507: chitinase

Modules complete in this genome:
- UDP-Glc biosynthesis, Glc => UDP-Glc (M00549)
- UDP-GlcNAc biosynthesis, prokaryotes, Fru-6P => UDP-GlcNAc (M00909)
- UDP-MurNAc biosynthesis, Fru-6P => UDP-MurNAc (M00995)
